DNA replication - Thermus thermophilus SG0.5JP17-16
KEGG pathway tts03030
Organism: Thermus thermophilus SG0.5JP17-16 (Prokaryotes > Bacteria > Deinococcota > Thermus)
Derived from the reference map by orthology, which does not show that the pathway is active here.
Class: Genetic Information Processing > Replication and repair

A complex network of interacting proteins and enzymes is required for DNA replication. Generally, DNA replication follows a multistep enzymatic pathway. At the DNA replication fork, a DNA helicase (DnaB or MCM complex) precedes the DNA synthetic machinery and unwinds the duplex parental DNA in cooperation with the SSB or RPA. On the leading strand, replication occurs continuously in a 5 to 3 direction, whereas on the lagging strand, DNA replication occurs discontinuously by synthesis and joining of short Okazaki fragments. In prokaryotes, the leading strand replication apparatus consists of a DNA polymerase (pol III core), a sliding clamp (beta), and a clamp loader (gamma delta complex). The DNA primase (DnaG) is needed to form RNA primers. Normally, during replication of the lagging-strand DNA template, an RNA primer is removed either by an RNase H or by the 5 to 3 exonuclease activity of DNA pol I, and the DNA ligase joins the Okazaki fragments. In eukaryotes, three DNA polymerases (alpha, delta, and epsilon) have been identified. DNA primase forms a permanent complex with DNA polymerase alpha. PCNA and RFC function as a clamp and a clamp loader. FEN 1 and RNase H1 remove the RNA from the Okazaki fragments and DNA ligase I joins the DNA.

Genes:
- Ththe16_0576: DNA polymerase III, epsilon subunit [K02342; EC 2.7.7.7]
- Ththe16_0209: DNA polymerase III, alpha subunit [K02337; EC 2.7.7.7]
- Ththe16_1873: DNA polymerase III subunit delta' [K02343; EC 2.7.7.7]
- Ththe16_1951: DNA polymerase III, subunits gamma and tau [K02343; EC 2.7.7.7]
- Ththe16_0793: DNA polymerase III, delta subunit [K02340; EC 2.7.7.7]
- Ththe16_0002: DNA polymerase III, beta subunit [K02338; EC 2.7.7.7]
- Ththe16_1483: replicative DNA helicase [K02314; EC 5.6.2.3]
- Ththe16_1274: DNA primase [K02316; EC 2.7.7.101]
- Ththe16_0140: single-strand binding protein [K03111]
- Ththe16_1991: single-strand binding protein/Primosomal replication protein n [K03111]
- Ththe16_1574: Ribonuclease H [K03469; EC 3.1.26.4]
- Ththe16_0193: Ribonuclease H [K03470; EC 3.1.26.4]
- Ththe16_1066: DNA polymerase I [K02335; EC 2.7.7.7]
- Ththe16_1107: DNA ligase [K01972; EC 6.5.1.2]
